Pyruvate Metabolism in Escherichia coli str. K-12 substr. MG1655
Subsystem of iML1515_04132017 (SBRG/iML1515_GP), a genome-scale metabolic model of Escherichia coli str. K-12 substr. MG1655. It holds 11 reactions and 38 genes.

1. acetyl-CoA synthetase (ACS), EC 6.2.1.1
   ATP + CoA + Acetate -> Diphosphate + AMP + Acetyl-CoA  (cytosol)
   Genes: acs [b4069]

2. acetaldehyde dehydrogenase (acetylating) (ACALD), EC 1.2.1.10
   NAD+ + Acetaldehyde + CoA <-> H+ + Acetyl-CoA + NADH  (cytosol)
   Genes: mhpF [b0351] or adhE [b1241]

3. phosphotransacetylase (PTAr), EC 2.3.1.8
   Phosphate + Acetyl-CoA <-> CoA + Acetyl phosphate  (cytosol)
   Genes: pta [b2297] or eutD [b2458]

4. acetate kinase (ACKr), EC 2.7.2.1, 2.7.2.15
   Acetate + ATP <-> Acetyl phosphate + ADP  (cytosol)
   Genes: ackA [b2296] or purT [b1849] or tdcD [b3115]

5. pyruvate synthase (POR5)
   2 flavodoxin semi oxidized + Pyruvate + CoA <-> 2 Flavodoxin reduced + H+ + Acetyl-CoA + CO2  (cytosol)
   Genes: (ydbK [b1378] and fldA [b0684]) or (ydbK [b1378] and fldB [b2895])

6. alcohol dehydrogenase (ethanol) (ALCD2x), EC 1.1.1.1, 1.1.1.71
   Ethanol + NAD+ <-> Acetaldehyde + NADH + H+  (cytosol)
   Genes: adhE [b1241] or adhP [b1478]

7. oxaloacetate decarboxylase (OAADC), EC 1.1.1.38, 1.1.1.40, 4.1.1.3
   H+ + Oxaloacetate -> Pyruvate + CO2  (cytosol)
   Genes: eda [b1850]

8. pyruvate formate lyase (PFL), EC 2.3.1.54
   Pyruvate + CoA -> Acetyl-CoA + Formate  (cytosol)
   Genes: (pflA [b0902] and pflB [b0903]) or (pflA [b0902] and tdcE [b3114]) or (pflD [b3951] and pflC [b3952]) or ((pflA [b0902] and pflB [b0903]) and grcA [b2579])

9. Formate-hydrogen lyase (FHL)
   H+ + Formate -> CO2 + H2  (cytosol)
   Genes: (fdhF [b4079] and (hyfI [b2489] and hyfG [b2487] and hyfE [b2485] and hyfB [b2482] and hyfC [b2483] and hyfF [b2486] and hyfJ [b2490] and hyfH [b2488] and hyfD [b2484] and hyfA [b2481])) or (fdhF [b4079] and (hycD [b2722] and hycC [b2723] and hycB [b2724] and hycF [b2720] and hycE [b2721] and hycG [b2719])) Closed in the default model.

10. pyruvate decarboxylase (PYRDC), EC 4.1.1.1
   Pyruvate + H+ -> Acetaldehyde + CO2  (cytosol)
   Genes: frsA [b0239]

11. D-lactate dehydrogenase (LDH_D), EC 1.1.1.28
   D-Lactate + NAD+ <-> Pyruvate + NADH + H+  (cytosol)
   Genes: ldhA [b1380]